Pathway: Mycolic acid biosynthesis - Corynebacterium diphtheriae PW8
KEGG pathway cdw00074
Organism: Corynebacterium diphtheriae PW8 (Prokaryotes > Bacteria > Actinomycetota > Corynebacterium)
The steps and any description are KEGG's general ones. This genome's genes are matched to them by orthology.
Class: Metabolism > Lipid metabolism

[Mycolic acid biosynthesis, meromycolic acid + alpha-carboxyacyl-CoA + trehalose => TMM => TDM/mAGP/GMM (module M00887, complete in this genome)]
(1) Very-long-chain acyl-CoA => Very-long-chain alpha-carboxyacyl-CoA. ATP + Very-long-chain acyl-CoA + HCO3- <=> ADP + Orthophosphate + Very-long-chain alpha-carboxyacyl-CoA (R13256, EC 6.4.1.-). Catalysed by acetyl-CoA/propionyl-CoA/long-chain acyl-CoA carboxylase, biotin carboxylase, biotin carboxyl carrier protein: accBC (CDPW8_0649); long-chain acyl-CoA carboxylase carboxyl transferase subunit: pccB2 (CDPW8_2152); propionyl-CoA/long-chain acyl-CoA carboxylase carboxyl transferase subunit: CDPW8_0658, pccB1 (CDPW8_0660); acyl-CoA carboxylase epsilon subunit: CDPW8_0657.
(2) New starting compound: Meromycolic acid => Meromycoloyl-[acp Pks13]. ATP + Meromycolic acid + Acyl-carrier protein <=> AMP + Diphosphate + Meromycoloyl-[acp Pks13] (R13274, EC 6.2.1.-). Catalysed by fatty acyl-AMP ligase FadD32: fadD1 (CDPW8_2154).
(3) Meromycoloyl-[acp Pks13] + Very-long-chain alpha-carboxyacyl-CoA + alpha,alpha-Trehalose => Trehalose mycolic-beta-ketoester. Meromycoloyl-[acp] + Very-long-chain alpha-carboxyacyl-CoA + alpha,alpha-Trehalose <=> Trehalose mycolic-beta-ketoester + CoA + CO2 + Acyl-carrier protein (R13275). Catalysed by polyketide synthase 13: pks13 (CDPW8_2153).
(4) Trehalose mycolic-beta-ketoester => Trehalose monomycolate. Trehalose monomycolate + NADP+ <=> Trehalose mycolic-beta-ketoester + NADPH + H+ (R13276). Catalysed by mycolic acid reductase: cmrA (CDPW8_1804).
(5) Trehalose monomycolate => Trehalose dimycolate. 2 Trehalose monomycolate <=> alpha,alpha-Trehalose + Trehalose dimycolate (R13277, EC 2.3.1.122). Catalysed by diacylglycerol O-acyltransferase / trehalose O-mycolyltransferase / mycolyltransferase Ag85: cmtB (CDPW8_2159).
(6) From the product of step 4: Trehalose monomycolate => mAGP. Trehalose monomycolate + AGP <=> alpha,alpha-Trehalose + mAGP (R13278, EC 2.3.1.-). Catalysed by diacylglycerol O-acyltransferase / trehalose O-mycolyltransferase / mycolyltransferase Ag85: cmtB.
(7) From the product of step 4: Trehalose monomycolate + D-Glucose => Glucose monomycolate. Trehalose monomycolate + D-Glucose <=> alpha,alpha-Trehalose + Glucose monomycolate (R13280, EC 2.3.1.-). Catalysed by diacylglycerol O-acyltransferase / trehalose O-mycolyltransferase / mycolyltransferase Ag85: cmtB.

[Further reactions]
* Acetyl-CoA => Malonyl-CoA. ATP + Acetyl-CoA + HCO3- <=> ADP + Orthophosphate + Malonyl-CoA (R00742, EC 6.4.1.2). Catalysed by acetyl-CoA/propionyl-CoA/long-chain acyl-CoA carboxylase, biotin carboxylase, biotin carboxyl carrier protein: accBC.
* Malonyl-CoA + Acyl-carrier protein => Malonyl-[acyl-carrier protein]. Malonyl-CoA + Acyl-carrier protein <=> CoA + Malonyl-[acyl-carrier protein] (R01626, EC 2.3.1.-). Catalysed by fatty acid synthase, bacteria type: fas (CDPW8_1818).
* Apo-[acyl-carrier protein] => Acyl-carrier protein. CoA + Apo-[acyl-carrier protein] <=> Adenosine 3',5'-bisphosphate + Acyl-carrier protein (R01625, EC 2.7.8.7). Catalysed by holo-[acyl-carrier protein] synthase: acpS (CDPW8_1817); enterobactin synthetase component D / holo-[acyl-carrier protein] synthase: pptA (CDPW8_1463).

[Other genes on the map]
* acpM (CDPW8_1684): acyl carrier protein [K02078]

[Modules complete in this genome]
* Mycolic acid biosynthesis, meromycolic acid + alpha-carboxyacyl-CoA + trehalose => TMM => TDM/mAGP/GMM (M00887)
